long-chain fatty acid activation in an organism or community that the file does not name
Subsystem of GCA_010669225.1 (dienerlab/2026_strain_course), a genome-scale metabolic model of an organism or community that the file does not name. It holds 33 reactions.

1. Butanoate:CoA ligase (AMP-forming), EC 6.2.1.2, 6.2.1.3
   ATP + CoA + Butyrate => PPi + H+ + AMP + Butyryl-CoA  (cytosol)

2. Palmitate:CoA ligase (AMP-forming), EC 6.2.1.2, 6.2.1.3
   ATP + CoA + Palmitate => PPi + H+ + AMP + Palmitoyl-CoA  (cytosol)

3. FACOAL140(ISO), EC 6.2.1.2, 6.2.1.3
   ATP + CoA + fa1 => PPi + AMP + fa1coa  (cytosol)

4. FACOAL150(anteiso), EC 6.2.1.2, 6.2.1.3
   ATP + CoA + fa4 => PPi + AMP + fa4coa  (cytosol)

5. FACOAL150(ISO), EC 6.2.1.2, 6.2.1.3
   ATP + CoA + fa3 => PPi + AMP + fa3coa  (cytosol)

6. FACOAL160(ISO), EC 6.2.1.2, 6.2.1.3
   ATP + CoA + fa6 => PPi + AMP + fa6coa  (cytosol)

7. FACOAL170(anteiso), EC 6.2.1.2, 6.2.1.3
   ATP + CoA + fa12 => PPi + AMP + fa12coa  (cytosol)

8. FACOAL170(ISO), EC 6.2.1.2, 6.2.1.3
   ATP + CoA + fa11 => PPi + AMP + fa11coa  (cytosol)

9. acyl-coenzyme A ligase, EC 6.2.1.2, 6.2.1.3
   ATP + CoA + Myristic acid => PPi + H+ + AMP + Myristoyl-CoA  (cytosol)

10. fatty-acid-CoA ligase (decanoate transport via vectoral Co-A coupling), EC 6.2.1.2, 6.2.1.3
   ATP [cytosol] + CoA [cytosol] + H+ [extracellular space] + Decanoate [extracellular space] => PPi [cytosol] + 2 H+ [cytosol] + AMP [cytosol] + Decanoyl-CoA [cytosol]

11. fatty-acid-CoA ligase (dodecanoate transport via vectoral Co-A coupling), EC 6.2.1.2, 6.2.1.3
   ATP [cytosol] + CoA [cytosol] + H+ [extracellular space] + ddca [extracellular space] => PPi [cytosol] + 2 H+ [cytosol] + AMP [cytosol] + Lauroyl-CoA [cytosol]

12. fatty-acid-CoA ligase (tetradecanoate transport via vectoral Co-A coupling), EC 6.2.1.2, 6.2.1.3
   ATP [cytosol] + CoA [cytosol] + H+ [extracellular space] + Myristic acid [extracellular space] => PPi [cytosol] + 2 H+ [cytosol] + AMP [cytosol] + Myristoyl-CoA [cytosol]

13. fatty-acid-CoA ligase (tetradecenoate transport via vectoral Co-A coupling), EC 6.2.1.2, 6.2.1.3
   ATP [cytosol] + CoA [cytosol] + H+ [extracellular space] + tetradecenoate [extracellular space] => PPi [cytosol] + H+ [cytosol] + AMP [cytosol] + Tetradecenoyl-CoA [cytosol]

14. fatty-acid-CoA ligase (hexadecanoate transport via vectoral Co-A coupling), EC 6.2.1.2, 6.2.1.3
   ATP [cytosol] + CoA [cytosol] + H+ [extracellular space] + Palmitate [extracellular space] => PPi [cytosol] + 2 H+ [cytosol] + AMP [cytosol] + Palmitoyl-CoA [cytosol]

15. fatty-acid-CoA ligase (hexadecenoate transport via vectoral Co-A coupling), EC 6.2.1.2, 6.2.1.3
   ATP [cytosol] + CoA [cytosol] + H+ [extracellular space] + hexadecenoate [extracellular space] => PPi [cytosol] + H+ [cytosol] + AMP [cytosol] + Hexadecenoyl-CoA [cytosol]

16. fatty-acid-CoA ligase (octadecanoate transport via vectoral Co-A coupling), EC 6.2.1.2, 6.2.1.3
   ATP [cytosol] + CoA [cytosol] + H+ [extracellular space] + ocdca [extracellular space] => PPi [cytosol] + 2 H+ [cytosol] + AMP [cytosol] + strcoa [cytosol]

17. fatty-acid-CoA ligase (octadecenoate transport via vectoral Co-A coupling), EC 6.2.1.2, 6.2.1.3
   ATP [cytosol] + CoA [cytosol] + H+ [extracellular space] + octadecenoate [extracellular space] => PPi [cytosol] + H+ [cytosol] + AMP [cytosol] + Octadecenoyl-CoA [cytosol]

18. fatty-acid-CoA ligase (hexanoate transport via vectoral Co-A coupling), EC 6.2.1.2, 6.2.1.3
   ATP [cytosol] + CoA [cytosol] + H+ [extracellular space] + Hexanoate [extracellular space] => PPi [cytosol] + 2 H+ [cytosol] + AMP [cytosol] + Hexanoyl-CoA [cytosol]

19. fatty-acid-CoA ligase (octanoate transport via vectoral Co-A coupling), EC 6.2.1.2, 6.2.1.3
   ATP [cytosol] + CoA [cytosol] + H+ [extracellular space] + octanoate [extracellular space] => PPi [cytosol] + 2 H+ [cytosol] + AMP [cytosol] + Octanoyl-CoA [cytosol]

20. octanoyl-CoA ligase, EC 6.2.1.2, 6.2.1.3
   ATP + CoA + octanoate => PPi + H+ + AMP + Octanoyl-CoA  (cytosol)

21. fatty-acid--CoA ligase (octadecynoate), EC 6.2.1.2, 6.2.1.3
   ATP + CoA + octadecynoate => PPi + AMP + Octadecynoyl-CoA  (cytosol)

22. acyl-coenzyme A ligase, EC 6.2.1.2, 6.2.1.3
   ATP + CoA + ocdca => PPi + H+ + AMP + strcoa  (cytosol)

23. acyl-coenzyme A ligase, EC 6.2.1.2, 6.2.1.3
   ATP + CoA + ddca => PPi + H+ + AMP + Lauroyl-CoA  (cytosol)

24. fatty-acid--CoA ligase (decanoate), peroxisomal, EC 6.2.1.2, 6.2.1.3
   ATP + CoA + Decanoate => PPi + H+ + AMP + Decanoyl-CoA  (cytosol)

25. fatty-acid--CoA ligase (Iso-C16:1), EC 6.2.1.2, 6.2.1.3
   ATP + CoA + Fatty acid (Iso-C16:1) <=> PPi + H+ + AMP + Iso-C16:1 CoA  (cytosol)

26. fatty-acid--CoA ligase (anteiso-C17:1), EC 6.2.1.2, 6.2.1.3
   ATP + CoA + Fatty acid (Anteiso-C17:1) <=> PPi + H+ + AMP + Anteiso-C17:1 CoA  (cytosol)

27. fatty-acid--CoA ligase (Iso-C17:1), EC 6.2.1.2, 6.2.1.3
   ATP + CoA + Fatty acid (Iso-C17:1) <=> PPi + H+ + AMP + Iso-C17:1 CoA  (cytosol)

28. fatty-acid--CoA ligase (Iso-C14:0), EC 6.2.1.2, 6.2.1.3
   ATP + CoA + fa1 => PPi + AMP + Iso-C14:0 CoA  (cytosol)

29. fatty-acid--CoA ligase (anteiso-C15:0), EC 6.2.1.2, 6.2.1.3
   ATP + CoA + fa4 => PPi + AMP + Anteiso-C15:0 CoA  (cytosol)

30. fatty-acid--CoA ligase (Iso-C15:0), EC 6.2.1.2, 6.2.1.3
   ATP + CoA + fa3 => PPi + AMP + Iso-C15:0 CoA  (cytosol)

31. fatty-acid--CoA ligase (Iso-C16:0), EC 6.2.1.2, 6.2.1.3
   ATP + CoA + fa6 => PPi + AMP + Iso-C16:0 CoA  (cytosol)

32. fatty-acid--CoA ligase (Iso-C17:0), EC 6.2.1.2, 6.2.1.3
   ATP + CoA + fa11 => PPi + AMP + Iso-C17:0 CoA  (cytosol)

33. acyl coa transferase (c18:1(c9)), EC 6.2.1.2, 6.2.1.3
   ATP + CoA + Oleate => PPi + H+ + AMP + cis-octadec-9-enoyl-coa  (cytosol)